A KEGG organism pathway
Organism: Lactococcus lactis AI06 (Prokaryotes > Bacteria > Bacilli > Lactococcus)
Derived from the reference map by orthology, which does not show that the pathway is active here.

[Reaction sequence 1]
1. D-Fructose 6-phosphate => D-Glucosamine 6-phosphate. L-Glutamine + D-Fructose 6-phosphate <=> L-Glutamate + D-Glucosamine 6-phosphate (R00768, EC 2.6.1.16). Catalysed by glutamine---fructose-6-phosphate transaminase (isomerizing): glmS (LG36_1320).
2. D-Glucosamine 6-phosphate <=> alpha-D-Glucosamine 1-phosphate. alpha-D-Glucosamine 1-phosphate <=> D-Glucosamine 6-phosphate (R02060, EC 5.4.2.10). Catalysed by phosphoglucosamine mutase: glmM (LG36_0424).
3. alpha-D-Glucosamine 1-phosphate => N-Acetyl-alpha-D-glucosamine 1-phosphate. Acetyl-CoA + alpha-D-Glucosamine 1-phosphate <=> CoA + N-Acetyl-alpha-D-glucosamine 1-phosphate (R05332, EC 2.3.1.157). Catalysed by bifunctional UDP-N-acetylglucosamine pyrophosphorylase / glucosamine-1-phosphate N-acetyltransferase: glmU (LG36_1838).
4. N-Acetyl-alpha-D-glucosamine 1-phosphate => UDP-N-acetyl-alpha-D-glucosamine. UTP + N-Acetyl-alpha-D-glucosamine 1-phosphate <=> Diphosphate + UDP-N-acetyl-alpha-D-glucosamine (R00416, EC 2.7.7.23). Catalysed by bifunctional UDP-N-acetylglucosamine pyrophosphorylase / glucosamine-1-phosphate N-acetyltransferase: glmU.
5. UDP-N-acetyl-alpha-D-glucosamine => UDP-N-acetyl-3-(1-carboxyvinyl)-D-glucosamine. Phosphoenolpyruvate + UDP-N-acetyl-alpha-D-glucosamine <=> UDP-N-acetyl-3-(1-carboxyvinyl)-D-glucosamine + Orthophosphate (R00660, EC 2.5.1.7). Catalysed by UDP-N-acetylglucosamine 1-carboxyvinyltransferase: murA1 (LG36_0311), murA2 (LG36_0474).
6. UDP-N-acetyl-3-(1-carboxyvinyl)-D-glucosamine => UDP-N-acetylmuramate. UDP-N-acetylmuramate + NAD+ <=> UDP-N-acetyl-3-(1-carboxyvinyl)-D-glucosamine + NADH + H+ (R03191, EC 1.3.1.98). Catalysed by UDP-N-acetylmuramate dehydrogenase: murB (LG36_1219). Alternatively: UDP-N-acetylmuramate + NADP+ <=> UDP-N-acetyl-3-(1-carboxyvinyl)-D-glucosamine + NADPH + H+ (R03192, EC 1.3.1.98). Catalysed by UDP-N-acetylmuramate dehydrogenase: murB.

[Reaction sequence 2]
1. alpha-D-Galactose => alpha-D-Galactose 1-phosphate. ATP + alpha-D-Galactose <=> ADP + alpha-D-Galactose 1-phosphate (R01092, EC 2.7.1.6). Catalysed by galactokinase: galK (LG36_1921).
2. alpha-D-Galactose 1-phosphate <=> UDP-alpha-D-galactose. UDP-glucose + alpha-D-Galactose 1-phosphate <=> D-Glucose 1-phosphate + UDP-alpha-D-galactose (R00955, EC 2.7.7.12). Catalysed by UDPglucose--hexose-1-phosphate uridylyltransferase: galT (LG36_1920).

[Reaction sequence 3]
1. UDP-glucose <=> UDP-alpha-D-galactose (R00291, EC 5.1.3.2). Catalysed by UDP-glucose 4-epimerase: galE (LG36_1917).
2. UDP-alpha-D-galactose <=> UDP-alpha-D-galactofuranose (R00505, EC 5.4.99.9). Catalysed by UDP-galactopyranose mutase: LG36_0201, glf (LG36_1404).

[Reaction sequence 4 (genes listed for only part of it)]
1. alpha-D-Glucose => alpha-D-Glucose 6-phosphate. ATP + alpha-D-Glucose <=> ADP + alpha-D-Glucose 6-phosphate (R01786, EC 2.7.1.2). Catalysed by glucokinase: glk (LG36_1977).
2. alpha-D-Glucose 6-phosphate <=> D-Glucose 1-phosphate. Reaction R00959. No gene is listed for this step.
3. D-Glucose 1-phosphate <=> UDP-glucose. UTP + D-Glucose 1-phosphate <=> Diphosphate + UDP-glucose (R00289, EC 2.7.7.9). Catalysed by UTP--glucose-1-phosphate uridylyltransferase: hasC (LG36_1046).

[Reaction sequence 5 (genes listed for only part of it)]
1. UDP-glucose => UDP-glucuronate. UDP-glucose + H2O + 2 NAD+ <=> UDP-glucuronate + 2 NADH + 2 H+ (R00286, EC 1.1.1.22). Catalysed by UDPglucose 6-dehydrogenase: LG36_0129.
2. UDP-glucuronate => UDP-D-xylose. UDP-glucuronate <=> UDP-D-xylose + CO2 (R01384, EC 4.1.1.35). Catalysed by UDP-glucuronate decarboxylase: ycbD (LG36_0194).
3. UDP-D-xylose <=> UDP-L-arabinose. Reaction R01473. No gene is listed for this step.

[Further reactions]
  D-Fructose 6-phosphate <=> D-Mannose 6-phosphate. D-Mannose 6-phosphate <=> D-Fructose 6-phosphate (R00772, EC 5.3.1.8). Catalysed by mannose-6-phosphate isomerase: manA (LG36_0754).
  D-Glucosamine 6-phosphate => D-Fructose 6-phosphate. D-Glucosamine 6-phosphate + H2O <=> D-Fructose 6-phosphate + Ammonia (R00765, EC 3.5.99.6). Catalysed by glucosamine-6-phosphate deaminase: nagB (LG36_1523).
  UDP-N-acetyl-alpha-D-glucosamine <=> UDP-N-acetyl-D-mannosamine (R00420, EC 5.1.3.14). Catalysed by UDP-N-acetylglucosamine 2-epimerase (non-hydrolysing): ymjF (LG36_1135).
  Chitin => N-Acetyl-D-glucosamine. Chitin + H2O <=> N-Acetyl-D-glucosamine + Chitin (R01206, EC 3.2.1.14). Catalysed by chitinase: chiA (LG36_1890).
  N-Acetyl-D-mannosamine 6-phosphate <=> N-Acetyl-D-glucosamine 6-phosphate. N-Acetyl-D-glucosamine 6-phosphate <=> N-Acetyl-D-mannosamine 6-phosphate (R02087, EC 5.1.3.9). Catalysed by N-acylglucosamine-6-phosphate 2-epimerase: nanE (LG36_1211).
  N-Acetyl-D-glucosamine 6-phosphate => D-Glucosamine 6-phosphate. N-Acetyl-D-glucosamine 6-phosphate + H2O <=> D-Glucosamine 6-phosphate + Acetate (R02059, EC 3.5.1.25). Catalysed by N-acetylglucosamine-6-phosphate deacetylase: nagA (LG36_1050).
  N-Acetyl-D-glucosamine => N-Acetyl-D-glucosamine 6-phosphate. Protein N(pi)-phospho-L-histidine + N-Acetyl-D-glucosamine <=> Protein histidine + N-Acetyl-D-glucosamine 6-phosphate (R05199, EC 2.7.1.193). Catalysed by sugar PTS system EIIA component: yedE (LG36_0426).
  Chitin => Chitobiose. Chitin + H2O <=> Chitobiose + Chitin (R02334, EC 3.2.1.14). Catalysed by chitinase: chiA.
  Chitobiose => N-Acetyl-D-glucosamine. Chitobiose + H2O <=> 2 N-Acetyl-D-glucosamine (R00022, EC 3.2.1.52). Catalysed by beta-N-acetylhexosaminidase: yejJ (LG36_0452); hexosaminidase: lnbA (LG36_0883).
  N-Acetylmuramic acid 6-phosphate <=> N-Acetyl-D-glucosamine 6-phosphate. (R)-Lactate + N-Acetyl-D-glucosamine 6-phosphate <=> N-Acetylmuramic acid 6-phosphate + H2O (R08555, EC 4.2.1.126). Catalysed by N-acetylmuramic acid 6-phosphate etherase: murQ (LG36_1251).
  N-Acetylmuramate => N-Acetylmuramic acid 6-phosphate. N-Acetylmuramate + Protein N(pi)-phospho-L-histidine <=> N-Acetylmuramic acid 6-phosphate + Protein histidine (R08559, EC 2.7.1.192). Catalysed by sugar PTS system EIIA component: yedE.
  alpha-D-Glucose 6-phosphate <=> beta-D-Fructose 6-phosphate (R02740, EC 5.3.1.9). Catalysed by glucose-6-phosphate isomerase: pgi (LG36_2103).
  alpha-D-Glucose 6-phosphate <=> D-Fructose 6-phosphate (R13199, EC 5.3.1.9). Catalysed by glucose-6-phosphate isomerase: pgi.
  D-Glucose 1-phosphate <=> ADP-glucose. ATP + D-Glucose 1-phosphate <=> Diphosphate + ADP-glucose (R00948, EC 2.7.7.27). Catalysed by glucose-1-phosphate adenylyltransferase: glgC (LG36_0681), glgD (LG36_0682).
  1,4-beta-D-Xylan => D-Xylose. D-Xylose + 1,4-beta-D-Xylan <=> 1,4-beta-D-Xylan + H2O (R01433, EC 3.2.1.37). Catalysed by xylan 1,4-beta-xylosidase: xynB (LG36_0865).
  UDP-L-arabinose <=> UDP-L-arabinofuranose (R09009, EC 5.4.99.9). Catalysed by UDP-galactopyranose mutase: LG36_0201, glf.
  D-Mannose => D-Mannose 6-phosphate. Protein N(pi)-phospho-L-histidine + D-Mannose <=> Protein histidine + D-Mannose 6-phosphate (R02630, EC 2.7.1.191). Catalysed by mannose PTS system EIIAB component: ptnAB (LG36_1660); mannose PTS system EIIC component: ptnC (LG36_1661); mannose PTS system EIID component: ptnD (LG36_1662).
  D-Fructose => D-Fructose 6-phosphate. ATP + D-Fructose <=> ADP + D-Fructose 6-phosphate (R00760, EC 2.7.1.4). Catalysed by fructokinase: fruK (LG36_0889), scrK (LG36_0647).
  D-Glucose => alpha-D-Glucose 6-phosphate. Protein N(pi)-phospho-L-histidine + D-Glucose <=> Protein histidine + alpha-D-Glucose 6-phosphate (R02738, EC 2.7.1.199). Catalysed by sugar PTS system EIIA component: yedE.

The pathway described above: Amino sugar and nucleotide sugar metabolism - Lactococcus lactis AI06
KEGG pathway llj00520
Class: Metabolism > Glycan biosynthesis and metabolism

[Modules complete in this genome]
  UDP-Gal biosynthesis, Gal => UDP-Gal (M00554)
  UDP-GlcNAc biosynthesis, prokaryotes, Fru-6P => UDP-GlcNAc (M00909)
  UDP-MurNAc biosynthesis, Fru-6P => UDP-MurNAc (M00995)
  UDP-Galf biosynthesis, UDP-Glc => UDP-Galf (M01004)
